A KEGG organism pathway
Organism: Serratia sp. NGAS9 (Prokaryotes > Bacteria > Enterobacteria > Serratia)
The steps and any description are KEGG's general ones. This genome's genes are matched to them by orthology.
Only part of this genome's gene assignments is listed here.

## Reactions
- D-Glucose 1-phosphate => dTDP-glucose. dTTP + D-Glucose 1-phosphate <=> Diphosphate + dTDP-glucose (R02328, EC 2.7.7.24). Catalysed by glucose-1-phosphate thymidylyltransferase: rfbA (GUC32_00710).
- dTDP-glucose => dTDP-4-oxo-6-deoxy-D-glucose. dTDP-glucose <=> dTDP-4-oxo-6-deoxy-D-glucose + H2O (R06513, EC 4.2.1.46). Catalysed by dTDP-glucose 4,6-dehydratase: rffG (GUC32_00705).

The pathway described above: Acarbose and validamycin biosynthesis - Serratia sp. NGAS9
KEGG pathway sern00525
Class: Metabolism > Biosynthesis of other secondary metabolites
